1263072.0 (lanl/friendlyNets): Nicotinate and nicotinamide metabolism
Organism: Dialister invisus CAG:218
13 reactions and 11 genes.
The model file names no subsystems; reactions are grouped by the subsystem or pathway that their identifiers have in BiGG, VMH, KEGG or MetaCyc, so a group may be only a fragment of its pathway.

1. Nicotinamide ribonucleotide phosphohydrolase (rxn01670_c0), EC 3.1.3.5
   Nicotinamide ribonucleotide + H2O -> N-Ribosylnicotinamide + Phosphate  (cytosol)
   Genes: CCZ54186.1 or CCZ52746.1

2. Nicotinamide-D-ribonucleotide amidohydrolase (rxn01669_c0), EC 3.5.1.42
   H2O + Nicotinamide ribonucleotide <-> NH3 + Nicotinate ribonucleotide  (cytosol)
   Genes: CCZ54469.1

3. Nicotinate D-ribonucleotide phosphohydrolase (rxn02400_c0), EC 3.1.3.5
   Nicotinate ribonucleotide + H2O -> Nicotinate D-ribonucleoside + Phosphate  (cytosol)
   Genes: CCZ54186.1 or CCZ54627.1 or CCZ54626.1 or CCZ52735.1 or CCZ52746.1

4. ATP:nicotinamide-nucleotide adenylyltransferase (rxn02155_c0), EC 2.7.7.1, 2.7.7.18
   ATP + Nicotinate ribonucleotide <-> Deamido-NAD + PPi  (cytosol)
   Genes: CCZ54497.1

5. deamido-NAD+:ammonia ligase (AMP-forming) (rxn00138_c0), EC 6.3.1.5, 6.3.5.1
   ATP + NH3 + Deamido-NAD -> NAD + PPi + AMP + 2 H+  (cytosol)
   Genes: CCZ54670.1

6. Nicotinate D-ribonucleotide:diphosphate phosphoribosyltransferase (rxn01265_c0), EC 2.4.2.11
   PPi + Nicotinate ribonucleotide <-> PRPP + Niacin  (cytosol)
   Genes: CCZ55331.1

7. nicotinic acid mononucleotide pyrophosphorylase (rxn08981_c0), EC 2.4.2.11, 6.3.4.21
   H2O + ATP + PRPP + Niacin -> ADP + Phosphate + PPi + H+ + Nicotinate ribonucleotide  (cytosol)
   Genes: CCZ55331.1

8. Nicotinate-nucleotide:pyrophosphate phosphoribosyltransferase (carboxylating) (rxn02402_c0), EC 2.4.2.19
   H+ + PRPP + Quinolinate -> CO2 + PPi + Nicotinate ribonucleotide  (cytosol)

9. Nicotinamide amidohydrolase (rxn00938_c0), EC 3.5.1.19, 3.5.1.4
   Nicotinamide + H2O -> Niacin + NH3  (cytosol)
   Genes: CCZ54996.1

10. ATP:nicotinamide-nucleotide adenylyltransferase (rxn00105_c0), EC 2.7.7.1, 2.7.7.18
   ATP + Nicotinamide ribonucleotide -> NAD + PPi  (cytosol)
   Genes: CCZ54497.1

11. ATP:NAD+ 2'-phosphotransferase (rxn00077_c0), EC 2.7.1.23
   ATP + NAD -> NADP + ADP + H+  (cytosol)
   Genes: CCZ54807.1

12. L-aspartate:NADP+ oxidoreductase (deaminating) (rxn05117_c0), EC 1.4.1.21
   NADP + L-Aspartate -> NADPH + 2 H+ + Iminoaspartate  (cytosol)

13. glycerone phosphate:iminosuccinate alkyltransferase (cyclizing) (rxn02988_c0), EC 2.5.1.72
   Iminoaspartate + Glycerone-phosphate -> 2 H2O + Phosphate + Quinolinate  (cytosol)